A KEGG organism pathway
Organism: Rhodococcus sp. W8901 (Prokaryotes > Bacteria > Actinomycetota > Rhodococcus)
Derived from the reference map by orthology, which does not show that the pathway is active here.
Only part of this genome's gene assignments is listed here.

Genes:
* rpoB (HUN07_20985): DNA-directed RNA polymerase subunit beta [K03043; EC 2.7.7.6]

Name of this pathway: RNA polymerase - Rhodococcus sp. W8901
KEGG pathway rhwq03020
Class: Genetic Information Processing > Transcription
